Pyruvate metabolism in Acinetobacter baumannii strain 470.3352
Subsystem of iCN718 strain model 470.3352, a genome-scale metabolic model of Acinetobacter baumannii strain 470.3352. It holds 19 reactions and 28 genes.

reaction | equation | compartment | EC | gene rule | PMID
ME1: Malic enzyme (NAD) | L-Malate + NAD+ → CO2 + NADH + Pyruvate | cytosol | 1.1.1.38, 1.1.1.39 | ABAYE3731 or ABAYE1138 | -
PPS: Phosphoenolpyruvate synthase | ATP C10H12N5O13P3 + H2O + Pyruvate → AMP C10H12N5O7P + 2 H+ + Phosphoenolpyruvate + Phosphate | cytosol | 2.7.9.2 | ABAYE1391 | -
PPC: Phosphoenolpyruvate carboxylase | CO2 + H2O + Phosphoenolpyruvate → H+ + Oxaloacetate + Phosphate | cytosol | 4.1.1.31 | ABAYE0028 | -
PEPCK_re: Phosphoenolpyruvate carboxykinase (GTP) | GTP C10H12N5O14P3 + Oxaloacetate ⇌ CO2 + GDP C10H12N5O11P2 + Phosphoenolpyruvate | cytosol | 4.1.1.32 | ABAYE0818 | -
ITPOXAL | ITP C10H11N4O14P3 + Oxaloacetate ⇌ CO2 + IDP C10H11N4O11P2 + Phosphoenolpyruvate | cytosol | - | - | -
LDH_D: D-lactate dehydrogenase | D-Lactate + NAD+ ⇌ H+ + NADH + Pyruvate | cytosol | 1.1.1.28 | ABAYE3796 | -
LDH_L: L-lactate dehydrogenase | L-Lactate + NAD+ ⇌ H+ + NADH + Pyruvate | cytosol | 1.1.1.27 | lldD [ABAYE3797] | -
L24DC | CO2 + Pyruvate ⇌ Enol-oxaloacetate | cytosol | - | ABAYE1027 | -
ME2: Malic enzyme (NADP) | L-Malate + NADP+ → CO2 + NADPH + Pyruvate | cytosol | 1.1.1.40 | ABAYE3731 or ABAYE1138 | -
DMALRED: (S)-Malate:(acceptor) oxidoreductase | FAD + L-Malate → FADH2 + Oxaloacetate | cytosol | 1.1.5.4 | ABAYE2869 | -
ALDD2y: Aldehyde dehydrogenase (acetaldehyde, NADP) | Acetaldehyde + H2O + NADP+ ⇌ Acetate + 2 H+ + NADPH | cytosol | 1.2.1.-, 1.2.1.4, 1.2.1.5 | ABAYE1028 or ABAYE1460 or ABAYE2333 or ABAYE2837 | -
ACKr: Acetate kinase | Acetate + ATP C10H12N5O13P3 ⇌ Acetyl phosphate + ADP C10H12N5O10P2 | cytosol | 2.7.2.1, 2.7.2.15 | ABAYE3282 | -
PTAr: Phosphotransacetylase | Acetyl-CoA + Phosphate ⇌ Acetyl phosphate + CoA | cytosol | 2.3.1.8 | ABAYE1138 or ABAYE3283 | -
AADb | Acetate + ATP C10H12N5O13P3 ⇌ Acetyl-adenylate + Diphosphate | cytosol | - | ABAYE0179 or ABAYE1413 or ABAYE3766 | -
AADa | Acetyl-adenylate + CoA ⇌ Acetyl-CoA + AMP C10H12N5O7P | cytosol | - | ABAYE0179 or ABAYE1413 or ABAYE3766 | -
ACACT1r: Acetyl-CoA C-acetyltransferase | 2 Acetyl-CoA → Acetoacetyl-CoA + CoA | cytosol | 2.3.1.9 | ABAYE0629 or ABAYE0638 or ABAYE1916 or ABAYE2307 | -
ACLS_d: 2-alpha-Hydroxyethylthiamine diphosphate lipoamide | Hydroxy ethyl Thiamin diphosphate + Lipoamide C8H15NOS2 ⇌ S-Acetyldihydrolipoamide + Thiamine diphosphate | cytosol | - | ABAYE0157 or (ABAYE1947 or ABAYE1948) | -
LGTHL: Lactoylglutathione lyase | Reduced glutathione + Methylglyoxal ⇌ (R)-S-Lactoylglutathione | cytosol | 4.4.1.5 | ABAYE1052 | -
GLYOX: Hydroxyacylglutathione hydrolase | H2O + (R)-S-Lactoylglutathione → Reduced glutathione + H+ + D-Lactate | cytosol | 3.1.2.6 | ABAYE1362 or ABAYE1940 | -